One subsystem of KBase model GCF_000007365.1, a genome-scale metabolic model of Buchnera aphidicola str. Sg (Schizaphis graminum): 4 reactions and 3 genes.
The model file names no subsystems; reactions are grouped by the subsystem or pathway that their identifiers have in BiGG, VMH, KEGG or MetaCyc, so a group may be only a fragment of its pathway.

reaction | equation | compartment | EC | gene rule | PMID
UDP-N-acetylmuramate:NADP+ oxidoreductase | NADP + UDP-MurNAc <-> NADPH + H+ + UDP-N-acetylglucosamine enolpyruvate | cytosol | 1.1.1.158, 1.3.1.98 | murB [BUSG_RS00235] | -
Phosphoenolpyruvate:UDP-N-acetyl-D-glucosamine 1-carboxyvinyl-transferase | UDP-N-acetylglucosamine + Phosphoenolpyruvate <-> Phosphate + UDP-N-acetylglucosamine enolpyruvate | cytosol | 2.5.1.7 | murA [BUSG_RS01945] | -
Acetyl-CoA:D-glucosamine-1-phosphate N-acetyltransferase | Acetyl-CoA + D-Glucosamine1-phosphate -> CoA + H+ + N-Acetyl-D-glucosamine1-phosphate | cytosol | 2.3.1.157 | glmU [BUSG_RS00145] | -
UTP:N-acetyl-alpha-D-glucosamine-1-phosphate uridylyltransferase | UTP + N-Acetyl-D-glucosamine1-phosphate <-> PPi + UDP-N-acetylglucosamine | cytosol | 2.7.7.23 | glmU [BUSG_RS00145] | -

Genes: murB, murA, glmU

Subsystem: Amino sugar and nucleotide sugar metabolism